One subsystem of AGORA2 Shigella sonnei Ss046, a genome-scale metabolic model of Shigella sonnei Ss046, version 2.01: 183 reactions and 2 genes.

reaction | equation | compartment | EC | gene rule | PMID
1-hydroxy S-ibuprofen beta-glucuronidase | 1-hydroxy S-ibuprofen-glucuronide + Water => 1-hydroxy S-ibuprofen + D-glucuronate + proton | cytosol | - | 300269.12.1840_56.peg | -
1-OH-midazolam-glucuronide beta-glucuronidase | 1-OH-midazolam-glucuronide + Water => 1-OH-midazolam + D-glucuronate | cytosol | - | 300269.12.1840_56.peg | -
2-hydroxy-atorvastatin-acyl-glucuronide beta-glucuronidase | 2-hydroxy-atorvastatin-acyl-glucuronide + Water => 2-hydroxy-atorvastatin-acid / ortho-hydroxy-atorvastatin acid + D-glucuronate + proton | cytosol | - | 300269.12.1840_56.peg | -
2-hydroxy-atorvastatin-lactone-glucuronide beta-glucuronidase | 2-hydroxy-atorvastatin-lactone-glucuronide + Water => 2-hydroxy-atorvastatin-lactone / ortho-hydroxy-atorvastatin lactone + D-glucuronate | cytosol | - | 300269.12.1840_56.peg | -
2-hydroxy-S-ibuprofen beta-glucuronidase | 2-hydroxy S-ibuprofen-glucuronide + Water => 2-hydroxy-S-ibuprofen + D-glucuronate + proton | cytosol | - | 300269.12.1840_56.peg | -
2-Hydroxy Carbamazepine Glucuronide beta-glucuronidase | 2-Hydroxy Carbamazepine Glucuronide + Water => 2-Hydroxycarbamazepine + D-glucuronate | cytosol | - | 300269.12.1840_56.peg | -
2-Hydroxymetronidazole Glucuronide beta-glucuronidase | 2-Hydroxymetronidazole Glucuronide + Water => 2-Hydroxymetronidazole + D-glucuronate | cytosol | - | 300269.12.1840_56.peg | -
3-hydroxy S-ibuprofen beta-glucuronidase | 3-hydroxy S-ibuprofen-glucuronide + Water => 3-hydroxy S-ibuprofen + D-glucuronate + proton | cytosol | - | 300269.12.1840_56.peg | -
3-Hydroxy Carbamazepine Glucuronide beta-glucuronidase | 3-Hydroxy Carbamazepine Glucuronide + Water => 3-Hydroxycarbamazepine + D-glucuronate | cytosol | - | 300269.12.1840_56.peg | -
3-Hydroxydesloratadine Glucuronide beta-glucuronidase | 3-Hydroxydesloratadine Glucuronide + Water => 3-Hydroxydesloratadine + D-glucuronate | cytosol | - | 300269.12.1840_56.peg | -
3-Hydroxy N-Desethylamiodarone Glucuronide (3-Hydroxy_MDEA_Glc) (M15) beta-glucuronidase | 3-Hydroxy N-Desethylamiodarone Glucuronide (3-Hydroxy_MDEA_Glc) (M15) + Water => 3-Hydroxy N-Desethylamiodarone (3-Hydroxy_MDEA) (M8) + D-glucuronate | cytosol | - | 300269.12.1840_56.peg | -
3-Hydroxymorphinan O-Glucuronide beta-glucuronidase | 3-Hydroxymorphinan O-Glucuronide + Water => 3-Hydroxymorphinan + D-glucuronate | cytosol | - | 300269.12.1840_56.peg | -
4-Dehydroxytempol 1-O-Glucuronide beta-glucuronidase | 4-Dehydroxytempol 1-O-Glucuronide + Water => 4-Dehydroxytempol + D-glucuronate + proton | cytosol | - | 300269.12.1840_56.peg | -
4-OH-midazolam-glucuronide beta-glucuronidase | 4-OH-midazolam-glucuronide + Water => 4-OH-midazolam + D-glucuronate | cytosol | - | 300269.12.1840_56.peg | -
4-Hydroxydiclofenac Glucuronide beta-glucuronidase | 4-Hydroxydiclofenac Glucuronide + Water => 4-Hydroxydiclofenac + D-glucuronate + proton | cytosol | - | 300269.12.1840_56.peg | -
4-Hydroxybenzyl Ketoprofen Glucuronide beta-glucuronidase | 4-Hydroxybenzyl Ketoprofen Glucuronide + Water => 4-Hydroxybenzyl Ketoprofen + D-glucuronate + proton | cytosol | - | 300269.12.1840_56.peg | -
4-Hydroxy Levamisole Glucuronide beta-glucuronidase | 4-Hydroxy Levamisole Glucuronide + Water => 4-Hydroxy Levamisole (M1) + D-glucuronate | cytosol | - | 300269.12.1840_56.peg | -
4-Hydroxymethamphetamine Glucuronide beta-glucuronidase | 4-Hydroxymethamphetamine Glucuronide + Water => 4-Hydroxymethamphetamine + D-glucuronate + proton | cytosol | - | 300269.12.1840_56.peg | -
4-Hydroxypropranolol Glucuronide beta-glucuronidase | 4-Hydroxypropranolol Glucuronide + Water => 4-Hydroxypropanolol + D-glucuronate | cytosol | - | 300269.12.1840_56.peg | -
4-Hydroxy Triazolam Glucuronide beta-glucuronidase | 4-Hydroxy Triazolam Glucuronide + Water => 4-Hydroxytriazolam + D-glucuronate | cytosol | - | 300269.12.1840_56.peg | -
4-Hydroxyvoriconazole Glucuronide beta-glucuronidase | 4-Hydroxyvoriconazole Glucuronide + Water => 4-Hydroxyvoriconazole + D-glucuronate + proton | cytosol | - | 300269.12.1840_56.peg | -
5-hydroxy-fluvastatin-glucuronide beta-glucuronidase | 5-hydroxy-fluvastatin-glucuronide + Water => 5-hydroxy-fluvastatin + D-glucuronate | cytosol | - | 300269.12.1840_56.peg | -
5-Hydroxy-Sulfapyridine-O-Glucuronide beta-glucuronidase | 5-Hydroxy-Sulfapyridine-O-Glucuronide + Water => 5-Hydroxy-Sulfapyridine + D-glucuronate + proton | cytosol | - | 300269.12.1840_56.peg | -
6-beta-OH-gliclazide-glucuronide beta-glucuronidase | 6-beta-OH-gliclazide-glucuronide + Water => 6-beta-OH-gliclazide + D-glucuronate | cytosol | - | 300269.12.1840_56.peg | -
6-hydroxy-fluvastatin-glucuronide beta-glucuronidase | 6-hydroxy-fluvastatin-glucuronide + Water => 6-hydroxy-fluvastatin + D-glucuronate | cytosol | - | 300269.12.1840_56.peg | -
7-beta-OH-gliclazide beta-glucuronidase | 7-beta-OH-gliclazide-glucuronide + Water => 7-beta-OH-gliclazide + D-glucuronate | cytosol | - | 300269.12.1840_56.peg | -
7-hydroxy-Efavirenz Glucuronide beta-glucuronidase | 7-hydroxy-Efavirenz Glucuronide + Water => 7-hydroxy-Efavirenz + D-glucuronate + proton | cytosol | - | 300269.12.1840_56.peg | -
8 14-Dihydroxyefavirenz Glucuronide beta-glucuronidase | 8,14-Dihydroxyefavirenz Glucuronide + Water => 8,14-Dihydroxyefavirenz + D-glucuronate + proton | cytosol | - | 300269.12.1840_56.peg | -
8-hydroxy-Efavirenz Glucuronide beta-glucuronidase | 8-hydroxy-Efavirenz Glucuronide + Water => 8-hydroxy-Efavirenz + D-glucuronate + proton | cytosol | - | 300269.12.1840_56.peg | -
5-aminosalicylic acid acetylation | 5-Aminosalicylic Acid (Mesalamine) + Acetyl-CoA => N-Acetyl-5-Aminosalicylic Acid + Coenzyme A | cytosol | - | 300269.12.1993_48.peg | -
Acetaminophen glucuronide beta-glucuronidase | Acetaminophen glucuronide + Water => acetaminophen/ paracetamol + D-glucuronate | cytosol | - | 300269.12.1840_56.peg | -
Acetaminophen Glucuronide beta-glucuronidase | Acetaminophen Glucuronide + Water => acetaminophen/ paracetamol + D-glucuronate | cytosol | - | 300269.12.1840_56.peg | -
Acetyl 4-Aminobenzoylglycine Glucuronide beta-glucuronidase | Acetyl 4-Aminobenzoylglycine Glucuronide + Water => Acetyl 4-Aminobenzoylglycine + D-glucuronate | cytosol | - | 300269.12.1840_56.peg | -
Glycerone Phosphate Phosphohydrolase (Fostamatinib), periplasmatic | O2 [periplasm] + R788 (Fostamatinib) [periplasm] => Carbon dioxide [periplasm] + proton [cytosol] + hydrogenphosphate [cytosol] + R406 [periplasm] | several | - | - | -
4-Hydroxyalprazolam Glucuronide beta-glucuronidase | 4-Hydroxyalprazolam Glucuronide + Water => 4-Hydroxyalprazolam + D-glucuronate | cytosol | - | 300269.12.1840_56.peg | -
Alpha-Hydroxyalprazolam Glucuronide beta-glucuronidase | Alpha-Hydroxyalprazolam Glucuronide + Water => Alpha-Hydroxyalprazolam + D-glucuronate | cytosol | - | 300269.12.1840_56.peg | -
Desmethylalfentanil Glucuronide (AM14 Glucuronide) beta-glucuronidase | Desmethylalfentanil Glucuronide (AM14 Glucuronide) + Water => Desmethylalfentanil (AM14) + D-glucuronate + proton | cytosol | - | 300269.12.1840_56.peg | -
AM1c-glucuronide (cyclosporine) beta-glucuronidase | AM1c-glucuronide (cyclosporine) + Water => AM1c (cyclosporine) + D-glucuronate | cytosol | - | 300269.12.1840_56.peg | -
N-(4-Hydroxyphenyl)Propanamide Glucuronide (AM5 Glucuronide) beta-glucuronidase | N-(4-Hydroxyphenyl)Propanamide Glucuronide (AM5 Glucuronide) + Water => N-(4-Hydroxyphenyl)Propanamide (AM5) + D-glucuronate + proton | cytosol | - | 300269.12.1840_56.peg | -
Desmethylnoralfentanil Glucuronide (AM6 Glucuronide) beta-glucuronidase | Desmethylnoralfentanil Glucuronide (AM6 Glucuronide) + Water => Desmethylnoralfentanil (AM6) + D-glucuronate + proton | cytosol | - | 300269.12.1840_56.peg | -
Carboxylamiodarone Glucuronide (M19) beta-glucuronidase | Carboxylamiodarone Glucuronide (M19) + Water => Carboxylamiodarone (M12) + D-glucuronate + proton | cytosol | - | 300269.12.1840_56.peg | -
Amiodarone Glucuronide (M16) beta-glucuronidase | Amiodarone Glucuronide (M16) + Water => Amiodarone + D-glucuronate + proton | cytosol | - | 300269.12.1840_56.peg | -
Amantadine M6 Glucuronide beta-glucuronidase | Amantadine M6 Glucuronide + Water => Oxidation Product Of M3 M6 + D-glucuronate | cytosol | - | 300269.12.1840_56.peg | -
4-Aminobenzoylglycine Glucuronide beta-glucuronidase | 4-Aminobenzoylglycine Glucuronide + Water => 4-Aminobenzoylglycine + D-glucuronate | cytosol | - | 300269.12.1840_56.peg | -
atorvastatin-acyl-glucuronide / G2 beta-glucuronidase | atorvastatin-acyl-glucuronide / G2 => atorvastatin-lactone + D-glucuronate | cytosol | - | 300269.12.1840_56.peg | -
atorvastatin-ether-glucuronide -G1 beta-glucuronidase | atorvastatin-ether-glucuronide -G1 + 2 Water => atorvastatin-acid + 2 D-glucuronate | cytosol | - | 300269.12.1840_56.peg | -
atorvastatin-lactone-ether-glucuronide / G3 beta-glucuronidase | atorvastatin-lactone-ether-glucuronide / G3 + Water => atorvastatin-lactone + D-glucuronate | cytosol | - | 300269.12.1840_56.peg | -
Bis-(P-Hydroxy-Phenyl)-Pyridyl-2-Methane Glucuronide beta-glucuronidase | Bis-(P-Hydroxy-Phenyl)-Pyridyl-2-Methane Glucuronide + Water => (Bis-(P-Hydroxyphenyl)-Pyridyl-2-Methane + D-glucuronate + proton | cytosol | - | 300269.12.1840_56.peg | -
BILR M10 beta-glucuronidase | BILR M10 + Water => BILR 355 + D-glucuronate + proton | cytosol | - | 300269.12.1840_56.peg | -
BILR M12 beta-glucuronidase | BILR M12 + Water => BILR M7 + D-glucuronate + proton | cytosol | - | 300269.12.1840_56.peg | -
BILR M15 beta-glucuronidase | BILR M15 + Water => BILR M14 + D-glucuronate + proton | cytosol | - | 300269.12.1840_56.peg | -
BILR M16 beta-glucuronidase | BILR M16 + Water => BILR 355 + D-glucuronate + proton | cytosol | - | 300269.12.1840_56.peg | -
Bosentan Glucuronide beta-glucuronidase | Bosentan Glucuronide + Water => Bosentan + D-glucuronate + proton | cytosol | - | 300269.12.1840_56.peg | -
Benzoic Acid Glucuronide beta-glucuronidase | Benzoic Acid Glucuronide + Water => benzoate + D-glucuronate + proton | cytosol | - | 300269.12.1840_56.peg | -
Chloramphenicol Microbiota nitroreduction, periplasmatic | Chloramphenicol [periplasm] + proton [cytosol] + Nicotinamide adenine dinucleotide phosphate - reduced [cytosol] <=> Water [cytosol] + Nicotinamide adenine dinucleotide phosphate [cytosol] + Nitrosochloramphenicol [periplasm] | several | - | - | -
S-carboxy ibuprofen beta-glucuronidase | S-carboxy ibuprofen glucuronide + Water => S-carboxy ibuprofen + D-glucuronate + proton | cytosol | - | 300269.12.1840_56.peg | -
Carbamazepine Glucuronide beta-glucuronidase | Carbamazepine Glucuronide + Water => Carbamazepine + D-glucuronate | cytosol | - | 300269.12.1840_56.peg | -
Cytochrome Cbb3 oxidase (Ubiquinol), periplasmatic | 4 proton [cytosol] + 0.5 O2 [cytosol] + Ubiquinol-8 [cytosol] => Water [cytosol] + 4 proton [periplasm] + Ubiquinone-8 [cytosol] | several | - | - | -
CD6168 Glucuronide beta-glucuronidase | CD6168 Glucuronide + Water => CD6168 + D-glucuronate + 2 proton | cytosol | - | 300269.12.1840_56.peg | -
Chloramphenicol 3-Glucuronide beta-glucuronidase | Chloramphenicol 3-Glucuronide + Water => Chloramphenicol + D-glucuronate | cytosol | - | 300269.12.1840_56.peg | -
Carboxycelecoxib Glucuronide beta-glucuronidase | Carboxycelecoxib Glucuronide + Water => Carboxycelecoxib + D-glucuronate + proton | cytosol | - | 300269.12.1840_56.peg | -
Celecoxib Glucuronide beta-glucuronidase | Celecoxib Glucuronide + Water => Celecoxib + D-glucuronate | cytosol | - | 300269.12.1840_56.peg | -
Clopidogrel Acyl-Beta-D-Glucuronide beta-glucuronidase | Clopidogrel Acyl-Beta-D-Glucuronide + Water => Clopidogrel Carboxylic Acid + D-glucuronate | cytosol | - | 300269.12.1840_56.peg | -
cerivastatin-M1-glucuronide beta-glucuronidase | cerivastatin-M1-glucuronide + Water => cerivastatin-M1 + D-glucuronate | cytosol | - | 300269.12.1840_56.peg | -
cerivastatin-M23-glucuronide beta-glucuronidase | cerivastatin-M23-glucuronide + Water => cerivastatin-M23 + D-glucuronate | cytosol | - | 300269.12.1840_56.peg | -
Clonazepam Microbiota nitroreduction, periplasmatic | Clonazepam [periplasm] + 3 proton [cytosol] + 3 Nicotinamide adenine dinucleotide phosphate - reduced [cytosol] <=> 7-Aminoclonazepam [periplasm] + 2 Water [cytosol] + 3 Nicotinamide adenine dinucleotide phosphate [cytosol] | several | - | - | -
Deaminated Amiodarone Glucuronide (M14) beta-glucuronidase | Deaminated Amiodarone Glucuronide (M14) + Water => Deaminated Amiodarone (M5) + D-glucuronate | cytosol | - | 300269.12.1840_56.peg | -
Diclofenac Acyl Glucuronide beta-glucuronidase | Diclofenac Acyl Glucuronide + Water => Diclofenac + D-glucuronate + proton | cytosol | - | 300269.12.1840_56.peg | -
Di-N-Desethylamiodarone Glucuronide Conjugate (DDEA_Glc) beta-glucuronidase | Di-N-Desethylamiodarone Glucuronide Conjugate (DDEA_Glc) + Water => Di-N-Desethylamiodarone (DDEA) + D-glucuronate | cytosol | - | 300269.12.1840_56.peg | -
Desmethylastemozole Glucuronide beta-glucuronidase | Desmethylastemozole Glucuronide + Water => Desmethylastemizole + D-glucuronate | cytosol | - | 300269.12.1840_56.peg | -
Digoxin 16-Glucuronide beta-glucuronidase | Digoxin 16-Glucuronide + Water => Digoxin + D-glucuronate + proton | cytosol | - | 300269.12.1840_56.peg | -
Deleobuvir Glucuronide beta-glucuronidase | Deleobuvir Glucuronide + Water => Deleobuvir + D-glucuronate + 2 proton | cytosol | - | 300269.12.1840_56.peg | -
Donepezil Metabolite M11 beta-glucuronidase | Donepezil Metabolite M11 + Water => 6-O-Desmethyldonepezil + D-glucuronate | cytosol | - | 300269.12.1840_56.peg | -
Donepezil Metabolite M12 beta-glucuronidase | Donepezil Metabolite M12 + Water => 5-O-Desmethyl Donepezil + D-glucuronate | cytosol | - | 300269.12.1840_56.peg | -
Donepezil Metabolite M13 beta-glucuronidase | Donepezil Metabolite M13 + Water => Donepezil Metabolite M9 + D-glucuronate | cytosol | - | 300269.12.1840_56.peg | -
Donepezil Metabolite M14 beta-glucuronidase | Donepezil Metabolite M14 + Water => Donepezil Metabolite M9 + D-glucuronate | cytosol | - | 300269.12.1840_56.peg | -
Etravarine Dihydroxylated Glucuronide beta-glucuronidase | Etravarine Dihydroxylated Glucuronide + Water => Etravarine Dihydroxylated (M4, M5, M6) + D-glucuronate + proton | cytosol | - | 300269.12.1840_56.peg | -
Dihydroxyvoriconazole Glucuronide beta-glucuronidase | Dihydroxyvoriconazole Glucuronide + Water => Dihydroxyvoriconazole + D-glucuronate + proton | cytosol | - | 300269.12.1840_56.peg | -
Dextrorphan O-Glucuronide beta-glucuronidase | Dextrorphan O-Glucuronide + Water => Dextrorphan + D-glucuronate + proton | cytosol | - | 300269.12.1840_56.peg | -
Efavirenz Glucuronide beta-glucuronidase | Efavirenz Glucuronide + Water => Efavirenz + D-glucuronate + proton | cytosol | - | 300269.12.1840_56.peg | -
Eltrombopag Glucuronide (M2) beta-glucuronidase | Eltrombopag Glucuronide (M2) + Water => Eltrombopag + D-glucuronate + proton | cytosol | - | 300269.12.1840_56.peg | -
Eltrombopag M4 (Glucuronide Conjugate) beta-glucuronidase | Eltrombopag M4 (Glucuronide Conjugate) + Water => D-glucuronate + proton + Sb_Y (Intermediate Of M4) | cytosol | - | 300269.12.1840_56.peg | -
Estradiol-17-glucuronide beta-glucuronidase | 17beta-estradiol 3-glucosiduronic acid + Water => Estradiol c + D-glucuronate + proton | cytosol | - | 300269.12.1840_56.peg | -
Estriol-16-glucuronide beta-glucuronidase | 16-Glucuronide-estriol + Water => Estriol c + D-glucuronate + proton | cytosol | - | 300269.12.1840_56.peg | -
Estrone-3-glucuronide beta-glucuronidase | estrone 3-glucosiduronic acid + Water => Estrone cytosol + D-glucuronate + proton | cytosol | - | 300269.12.1840_56.peg | -
Ezetimibe Glucuronide beta-glucuronidase | Ezetimibe Glucuronide + Water => Ezetimibe + D-glucuronate | cytosol | - | 300269.12.1840_56.peg | -
Cytosine Deaminase (5-Fluorocytosine), periplasmatic | 5-Fluorocytosine + Water + proton => 5-Fluorouracil + Ammonium | periplasm | - | - | -
fluvstatin-glucuronide beta-glucuronidase | fluvstatin-glucuronide + Water => fluvastatin + D-glucuronate | cytosol | - | 300269.12.1840_56.peg | -
des-isopropyl-dihydro-fluvastatin-tetranor-glucuronide beta-glucuronidase | des-isopropyl-dihydro-fluvastatin-tetranor-glucuronide + Water => des-isopropyl-dihydro-fluvastatin-tetranor + D-glucuronate | cytosol | - | 300269.12.1840_56.peg | -
Galantamine Glucuronide beta-glucuronidase | Galantamine Glucuronide + Water => D-glucuronate + Galantamine | cytosol | - | 300269.12.1840_56.peg | -
Gemfibrozil 1-O-Beta-Glucuronide beta-glucuronidase | Gemfibrozil 1-O-Beta-Glucuronide + Water => D-glucuronate + Gemfibrozil + proton | cytosol | - | 300269.12.1840_56.peg | -
M3 Glucuronide beta-glucuronidase | M3 Glucuronide + Water => D-glucuronate + Gemfibrozil M3 (Benzoic Acid Metabolite) + proton | cytosol | - | 300269.12.1840_56.peg | -
M2 Glucuronide beta-glucuronidase | M2 Glucuronide + Water => D-glucuronate + Gemfibrozil M2 (Benzyl Alcohol Metabolite) + proton | cytosol | - | 300269.12.1840_56.peg | -
M1 Glucuronide beta-glucuronidase | M1 Glucuronide + Water => D-glucuronate + Gemfibrozil M1 (4-Ring Hydroxylated Metabolite) + proton | cytosol | - | 300269.12.1840_56.peg | -
glucuronide-thiomethyl-acetaminophen conjugate beta-glucuronidase | glucuronide-thiomethyl-acetaminophen conjugate + Water => D-glucuronate + thiomethyl-conjugate-acetaminophen | cytosol | - | 300269.12.1840_56.peg | -
H+/K+ Gastric/Non-Gastric P-ATPase And ABC ATPase, periplasmatic | ATP [cytosol] + Water [cytosol] + potassium [periplasm] => ADP [cytosol] + proton [periplasm] + potassium [cytosol] + hydrogenphosphate [cytosol] | several | 3.6.3.10, 3.6.3.12 | - | -
Hesperetin 3 7-Diglucuronide beta-glucuronidase | Water + Hesperetin 3,7-Diglucuronide => D-glucuronate + Hesperetin 7-O-Glucuronide (Aglycone Of Hesperidin) | cytosol | - | 300269.12.1840_56.peg | -
Hesperetin 7-O-Glucuronide (Aglycone Of Hesperidin) beta-glucuronidase | Water + Hesperetin 7-O-Glucuronide (Aglycone Of Hesperidin) => D-glucuronate + Hesperetin | cytosol | - | 300269.12.1840_56.peg | -
Hesperetin 3 7-Diglucuronide beta-glucuronidase | Water + Hesperetin 3,7-Diglucuronide => D-glucuronate + Hesperetin 3-O-Glucuronide (Aglycone Of Hesperidin) | cytosol | - | 300269.12.1840_56.peg | -
Hesperetin 3-O-Glucuronide (Aglycone Of Hesperidin) beta-glucuronidase | Water + Hesperetin 3-O-Glucuronide (Aglycone Of Hesperidin) => D-glucuronate + Hesperetin | cytosol | - | 300269.12.1840_56.peg | -
Hesperetin 3-O-Glucuronide 7-Sulfate beta-glucuronidase | Water + Hesperetin 3-O-Glucuronide 7-Sulfate => D-glucuronate + proton + Hesperetin 7-O-Sulfate | cytosol | - | 300269.12.1840_56.peg | -
Hesperetin 7-O-Glucuronide 3-Sulfate beta-glucuronidase | Water + Hesperetin 7-O-Glucuronide 3-Sulfate => D-glucuronate + proton + Hesperetin 3-O-Sulfate | cytosol | - | 300269.12.1840_56.peg | -
ibuprofen acyl glucuronide beta-glucuronidase | Water + ibuprofen acyl glucuronide => D-glucuronate + proton + ibuprofen-S | cytosol | - | 300269.12.1840_56.peg | -
Indomethacin Glucuronide beta-glucuronidase | Water + Indomethacin Glucuronide => D-glucuronate + proton + Indomethacin | cytosol | - | 300269.12.1840_56.peg | -
Indanyl Glucuronide M1 beta-glucuronidase | Water + Indanyl Glucuronide M1 => D-glucuronate + proton + Indinavir | cytosol | - | 300269.12.1840_56.peg | -
5-aminosalicylic acid acetylation | Acetyl-CoA + Isoniazid <=> N-Acetylisoniazid + Coenzyme A | cytosol | - | 300269.12.1993_48.peg | -
Isosorbide 5-Mononitrate 2-Beta-D-Glucuronide beta-glucuronidase | Water + Isosorbide 5-Mononitrate 2-Beta-D-Glucuronide => D-glucuronate + Isosorbide 5-Mononitrate | cytosol | - | 300269.12.1840_56.peg | -
Ketoprofen Glucuronide beta-glucuronidase | Water + Ketoprofen Glucuronide => D-glucuronate + proton + Ketoprofen (2-(3-Benzoylphenyl)Propionic Acid) | cytosol | - | 300269.12.1840_56.peg | -
Losartan-N1-glucuronide beta-glucuronidase | Water + Losartan-N1-glucuronide => D-glucuronate + proton + Losartan | cytosol | - | 300269.12.1840_56.peg | -
Losartan-M4 (glucuronide derivative) beta-glucuronidase | Water + Losartan-M4 (glucuronide derivative) => D-glucuronate + proton + Losartan-E3174/ losartan-M6 | cytosol | - | 300269.12.1840_56.peg | -
Losartan-N2-glucuronide / Losartan-M7 beta-glucuronidase | Water + Losartan-N2-glucuronide / Losartan-M7 => D-glucuronate + proton + Losartan | cytosol | - | 300269.12.1840_56.peg | -
Midazolam-glucuronide beta-glucuronidase | Water + Midazolam-Glucuronide => D-glucuronate + proton + Midazolam | cytosol | - | 300269.12.1840_56.peg | -
Midazolam Glucuronide beta-glucuronidase | Water + Midazolam Glucuronide => D-glucuronate + Midazolam | cytosol | - | 300269.12.1840_56.peg | -
Misonidazole Glucuronide beta-glucuronidase | Water + Misonidazole Glucuronide => D-glucuronate + Misonidazole | cytosol | - | 300269.12.1840_56.peg | -
Morphine 3-Glucuronide beta-glucuronidase | Water + Morphine 3-Glucuronide => D-glucuronate + proton + Morphine | cytosol | - | 300269.12.1840_56.peg | -
Morphine 6-Glucuronide beta-glucuronidase | Water + Morphine 6-Glucuronide => D-glucuronate + proton + Morphine | cytosol | - | 300269.12.1840_56.peg | -
Metronidazole Beta-D-Glucuronide beta-glucuronidase | Water + Metronidazole Beta-D-Glucuronide => D-glucuronate + Metronidazole | cytosol | - | 300269.12.1840_56.peg | -
Nisoldipine (M5) Glucuronide beta-glucuronidase | Water + Nisoldipine (M5) Glucuronide => D-glucuronate + proton + Nisoldipine (M5) | cytosol | - | 300269.12.1840_56.peg | -
Norverapamil Glucuronide beta-glucuronidase | Water + proton + Norverapamil Glucuronide => D-glucuronate + Norverapamil | cytosol | - | 300269.12.1840_56.peg | -
beta-glucuronidase reaction product export Norverapamil, periplasmatic | Norverapamil [cytosol] => Norverapamil [periplasm] | several | - | - | -
Nitrazepam Microbiota nitroreduction, periplasmatic | 3 proton [periplasm] + 3 Nicotinamide adenine dinucleotide phosphate - reduced [cytosol] + Nitrazepam, Benzalin, Neozepam [periplasm] <=> 7-Amino Nitrozepam [periplasm] + 2 Water [periplasm] + 3 Nicotinamide adenine dinucleotide phosphate [cytosol] | several | - | - | -
N-Hydroxylated Phenacetin Glucuronide beta-glucuronidase | N-Hydroxylated Phenacetin Glucuronide + Water => N-Hydroxylated Phenacetin + D-glucuronate | cytosol | - | 300269.12.1840_56.peg | -
O-Desmethylepigalantamine Glucuronide beta-glucuronidase | Water + O-Desmethylepigalantamine Glucuronide => D-glucuronate + O-Desmethylepigalantamine | cytosol | - | 300269.12.1840_56.peg | -
O-Desmethylgalantamine Glucuronide beta-glucuronidase | Water + O-Desmethylgalantamine Glucuronide => D-glucuronate + O-Desmethylgalantamine | cytosol | - | 300269.12.1840_56.peg | -
Etravarine Monohydroxylated Glucuronide (M7) beta-glucuronidase | Water + Etravarine Monohydroxylated Glucuronide (M7) => D-glucuronate + proton + Etravarine Monohydroxylated (M1, M2, M3) | cytosol | - | 300269.12.1840_56.peg | -
Phenobarbital O-Glucuronide beta-glucuronidase | Water + Phenobarbital O-Glucuronide => D-glucuronate + P-Hydroxyphenobarbital | cytosol | - | 300269.12.1840_56.peg | -
3-(3-Hydroxyphenyl)Propionate Glucuronide beta-glucuronidase | Water + 3-(3-Hydroxyphenyl)Propionate Glucuronide => D-glucuronate + p-hydroxyphenylpropionic acid | cytosol | - | 300269.12.1840_56.peg | -
Phenacetin Glucuronide beta-glucuronidase | Water + Phenacetin Glucuronide => N-Hydroxylated Phenacetin + D-glucuronate | cytosol | - | 300269.12.1840_56.peg | -
Probenecid Acyl Beta-D-Glucuronide beta-glucuronidase | Water + Probenecid Acyl Beta-D-Glucuronide => D-glucuronate + proton + Probenecid | cytosol | - | 300269.12.1840_56.peg | -
Prontosil Glucuronide beta-glucuronidase | Water + Prontosil Glucuronide => D-glucuronate + Prontosil | cytosol | - | 300269.12.1840_56.peg | -
Propranolol Glucuronide beta-glucuronidase | Water + Propranolol Glucuronide => D-glucuronate + Propranolol | cytosol | - | 300269.12.1840_56.peg | -
Paroxetine Mii Glucuronide beta-glucuronidase | Water + Paroxetine Mii Glucuronide => D-glucuronate + proton + Paroxetine Mii | cytosol | - | 300269.12.1840_56.peg | -
Paroxetine Mi Glucuronide beta-glucuronidase | Water + Paroxetine Mi Glucuronide => D-glucuronate + proton + Paroxetine Mi | cytosol | - | 300269.12.1840_56.peg | -
pitavastatin-glucuronide beta-glucuronidase | 2 Water + pitavastatin-glucuronide => 2 D-glucuronate + 2 proton + pitavastatin | cytosol | - | 300269.12.1840_56.peg | -
pravastatin glucuronide beta-glucuronidase | Water + pravastatin glucuronide => D-glucuronate + pravastatin | cytosol | - | 300269.12.1840_56.peg | -
Lactam N-Glucuronide Of R406 beta-glucuronidase | Water + Lactam N-Glucuronide Of R406 => D-glucuronate + proton + R406 | cytosol | - | 300269.12.1840_56.peg | -
Glucuronide R529 beta-glucuronidase | Water + Glucuronide R529 => D-glucuronate + proton + R529 | cytosol | - | 300269.12.1840_56.peg | -
Regorafenib-glucuronide beta-glucuronidase | Water + regorafenib-N-ß-glucuronide => D-glucuronate + proton + Regorafenib | cytosol | - | 300269.12.1840_56.peg | -
Repaglinide Acyl-Beta-D-Glucuronide beta-glucuronidase | Water + Repaglinide Acyl-Beta-D-Glucuronide => D-glucuronate + proton + Repaglinide | cytosol | - | 300269.12.1840_56.peg | -
SKF 104557 Carbamyl Glucuronide beta-glucuronidase | Water + SKF 104557 Carbamyl Glucuronide => Carbon dioxide + D-glucuronate + proton + SKF 104557 (N-Despropyl Ropinirole) | cytosol | - | 300269.12.1840_56.peg | -
SKF 96990 Glucuronide beta-glucuronidase | Water + SKF 96990 Glucuronide => D-glucuronate + SKF 96990 | cytosol | - | 300269.12.1840_56.peg | -
SKF 89124 Glucuronide beta-glucuronidase | Water + SKF 89124 Glucuronide => D-glucuronate + Hydroxy Ropinirole | cytosol | - | 300269.12.1840_56.peg | -
rosuvastatin-glucuronide beta-glucuronidase | 2 Water + rosuvastatin-glucuronide => 2 D-glucuronate + 2 proton + rosuvastatin | cytosol | - | 300269.12.1840_56.peg | -
R-6-Hydroxywarfarin Glucuronate beta-glucuronidase | R-6-Hydroxywarfarin Glucuronate + Water => R-6-Hydroxywarfarin + D-glucuronate + 2 proton | cytosol | - | 300269.12.1840_56.peg | -
R-7-Hydroxy Warfarin Glucuronate beta-glucuronidase | R-7-Hydroxy Warfarin Glucuronate + Water => R-7-Hydroxywarfarin + D-glucuronate + 2 proton | cytosol | - | 300269.12.1840_56.peg | -
R-8-Hydroxywarfarin Glucuronate beta-glucuronidase | R-8-Hydroxywarfarin Glucuronate + Water => R-8-Hydroxywarfarin + D-glucuronate + 2 proton | cytosol | - | 300269.12.1840_56.peg | -
SCH 488128 beta-glucuronidase | Water + SCH 488128 => Ezetimibe + D-glucuronate | cytosol | - | 300269.12.1840_56.peg | -
SCH 57871 Glucuronide beta-glucuronidase | Water + SCH 57871 Glucuronide => D-glucuronate + SCH 57871 | cytosol | - | 300269.12.1840_56.peg | -
Selenate reductase (2-demethylmenaquinone), periplasmatic | 2-Demethylmenaquinol 8 [cytosol] + selenate [periplasm] => 2-Demethylmenaquinone 8 [cytosol] + Water [periplasm] + selenite [periplasm] | several | - | - | -
Selenate reductase (Menaquinol), periplasmatic | Menaquinol 8 [cytosol] + selenate [periplasm] => Water [periplasm] + Menaquinone 8 [cytosol] + selenite [periplasm] | several | - | - | -
Nw 1689 Acyl Glucuronide beta-glucuronidase | Water + Nw 1689 Acyl Glucuronide => D-glucuronate + proton + Nw 1689 (N-Dealkylated Safinamide) | cytosol | - | 300269.12.1840_56.peg | -
Sulfathiazole Glucuronide beta-glucuronidase | Water + Sulfathiazole Glucuronide => D-glucuronate + Sulfathiazole | cytosol | - | 300269.12.1840_56.peg | -
simvastatin-acyl-glucuronide beta-glucuronidase | Water + simvastatin-acyl-glucuronide => D-glucuronate + proton + simvastatin dihydroxy acid form | cytosol | - | 300269.12.1840_56.peg | -
2-Sulfamoylacetylphenol Glucuronide beta-glucuronidase | Water + 2-Sulfamoylacetylphenol Glucuronide => D-glucuronate + proton + 2-Sulfamoylacetylphenol | cytosol | - | 300269.12.1840_56.peg | -
SN38 glucuronide beta-glucuronidase | Water + SN38 glucuronide => D-glucuronate + proton + SN-38 | cytosol | - | 300269.12.1840_56.peg | -
Sulfinpyrazone Glucuronide beta-glucuronidase | Water + Sulfinpyrazone Glucuronide => D-glucuronate + Sulfinpyrazone | cytosol | - | 300269.12.1840_56.peg | -
Sulfinpyrazone Sulfone Glucuronide beta-glucuronidase | Water + Sulfinpyrazone Sulfone Glucuronide => D-glucuronate + Sulfinpyrazone Sulfone | cytosol | - | 300269.12.1840_56.peg | -
Sitagliptin M3 (Ether Glucuronide Conjugate Of A Hydroxylated Derivative) beta-glucuronidase | Water + Sitagliptin M3 (Ether Glucuronide Conjugate Of A Hydroxylated Derivative) => D-glucuronate + Sitagliptin | cytosol | - | 300269.12.1840_56.peg | -
Sitagliptin M4 (N-Carbomyl Glucuronide Conjugate) beta-glucuronidase | Water + proton + Sitagliptin M4 (N-Carbomyl Glucuronide Conjugate) => Carbon dioxide + D-glucuronate + Sitagliptin | cytosol | - | 300269.12.1840_56.peg | -
S-4-Hydroxywarfarin Glucuronate beta-glucuronidase | S-4-Hydroxywarfarin Glucuronate + Water => S-4-Hydroxywarfarin + D-glucuronate + 2 proton | cytosol | - | 300269.12.1840_56.peg | -
S-6-Hydroxywarfarin Glucuronate beta-glucuronidase | S-6-Hydroxywarfarin Glucuronate + Water => S-6-Hydroxywarfarin + D-glucuronate + 2 proton | cytosol | - | 300269.12.1840_56.peg | -
N-(2-Methyl-3-Chlorophenyl)-Anthranilic Acid beta-glucuronidase | Water + N-(2-Methyl-3-Chlorophenyl)-Anthranilic Acid => D-glucuronate + proton + Tolfenamic Acid | cytosol | - | 300269.12.1840_56.peg | -
Troglitazone Glucuronide beta-glucuronidase | Water + Troglitazone Glucuronide => D-glucuronate + Troglitazone | cytosol | - | 300269.12.1840_56.peg | -
NAD(P) transhydrogenase, periplasmatic | 2 proton [periplasm] + Nicotinamide adenine dinucleotide - reduced [cytosol] + Nicotinamide adenine dinucleotide phosphate [cytosol] => 2 proton [cytosol] + Nicotinamide adenine dinucleotide [cytosol] + Nicotinamide adenine dinucleotide phosphate - reduced [cytosol] | several | 1.6.1.1 | - | -
N-(2-Hydroxymethyl-3-Chlorophenyl)-Anthranilic Acid beta-glucuronidase | Water + N-(2-Hydroxymethyl-3-Chlorophenyl)-Anthranilic Acid => D-glucuronate + proton + Tolfenamic Acid 2 | cytosol | - | 300269.12.1840_56.peg | -
N-(2-Hydroxymethyl-3-Chloro-4-Hydroxyphenyl)-Anthranilic Acid beta-glucuronidase | Water + N-(2-Hydroxymethyl-3-Chloro-4-Hydroxyphenyl)-Anthranilic Acid => D-glucuronate + proton + Tolfenamic Acid 2A | cytosol | - | 300269.12.1840_56.peg | -
N-(2-Formyl-3-Chlorophenyl) Anthranilic Acid beta-glucuronidase | Water + N-(2-Formyl-3-Chlorophenyl) Anthranilic Acid => D-glucuronate + proton + Tolfenamic Acid 3 | cytosol | - | 300269.12.1840_56.peg | -
Tolfenamic Acid M4A beta-glucuronidase | Water + Tolfenamic Acid M4A => D-glucuronate + proton + Tolfenamic Acid 1A | cytosol | - | 300269.12.1840_56.peg | -
N-(2-Methyl-3- Chloro-4-Hydroxyphenyl)-Anthranilic Acid beta-glucuronidase | Water + N-(2-Methyl-3- Chloro-4-Hydroxyphenyl)-Anthranilic Acid => D-glucuronate + proton + Tolfenamic Acid 1A | cytosol | - | 300269.12.1840_56.peg | -
Tolfenamic Acid M5A beta-glucuronidase | Water + Tolfenamic Acid M5A => D-glucuronate + Tolfenamic Acid 1B | cytosol | - | 300269.12.1840_56.peg | -
Tolfenamic Acid M5B beta-glucuronidase | Water + Tolfenamic Acid M5B => D-glucuronate + N-(2-Methyl-3-Chloro-5-Hydroxyphenyl)-Anthranilic Acid | cytosol | - | 300269.12.1840_56.peg | -
N-(2-Methyl-3-Chloro-5-Hydroxyphenyl)-Anthranilic Acid beta-glucuronidase | Water + N-(2-Methyl-3-Chloro-5-Hydroxyphenyl)-Anthranilic Acid => D-glucuronate + proton + Tolfenamic Acid 1B | cytosol | - | 300269.12.1840_56.peg | -
N-(2-Carboxy-3-Chlorophenyl)-Anthranilic Acid beta-glucuronidase | Water + N-(2-Carboxy-3-Chlorophenyl)-Anthranilic Acid => D-glucuronate + proton + Tolfenamic Acid 4 | cytosol | - | 300269.12.1840_56.peg | -
N-(2-Methyl-3-Chloro-4-Metoxyphenyl)-Anthranilic Acid beta-glucuronidase | Water + N-(2-Methyl-3-Chloro-4-Metoxyphenyl)-Anthranilic Acid => D-glucuronate + proton + Tolfenamic Acid 1X | cytosol | - | 300269.12.1840_56.peg | -
Telmisartan Glucuronide beta-glucuronidase | Water + Telmisartan Glucuronide => D-glucuronate + proton + Telmisartan | cytosol | - | 300269.12.1840_56.peg | -
Tolcapone N-Acetyl Amino Glucuronide beta-glucuronidase | Water + Tolcapone N-Acetyl Amino Glucuronide => D-glucuronate + Tolcapone N-Acetyl Amino Metabolite | cytosol | - | 300269.12.1840_56.peg | -
Tolcapone Amine Glucuronide beta-glucuronidase | Water + Tolcapone Amine Glucuronide => D-glucuronate + Tolcapone Amine Derivative | cytosol | - | 300269.12.1840_56.peg | -
Tolcapone 3-Beta-D-Glucuronide beta-glucuronidase | Water + Tolcapone 3-Beta-D-Glucuronide => D-glucuronate + Tolcapone | cytosol | - | 300269.12.1840_56.peg | -
Tempol 1-O-Glucuronide And 4-O-Glucoside beta-glucuronidase | Water + Tempol 1-O-Glucuronide And 4-O-Glucoside => D-glucuronate + proton + Tempol 4-O-Glucoside | cytosol | - | 300269.12.1840_56.peg | -
Tempol 4-O-Glucuronide beta-glucuronidase | Water + Tempol 4-O-Glucuronide => D-glucuronate + proton + Tempol Hydroxylamine | cytosol | - | 300269.12.1840_56.peg | -
thiomethyl-sulphoxide-acetaminophen-glucuronide beta-glucuronidase | Water + thiomethyl-sulphoxide-acetaminophen-glucuronide => D-glucuronate + thiomethyl-sulphoxide-conjugate-acetaminophen | cytosol | - | 300269.12.1840_56.peg | -
Eltrombopag M3 (Glucuronide Conjugate) beta-glucuronidase | 2 S-Adenosyl-L-homocysteine + Eltrombopag M3 (Glucuronide Conjugate) + 4 proton + 2 Nicotinamide adenine dinucleotide - reduced => 2 S-Adenosyl-L-methionine + D-glucuronate + 2 Nicotinamide adenine dinucleotide + Sb-611855 (Intermediate Of M3) | cytosol | - | 300269.12.1840_56.peg | -
glucuronide-conjugate of 3-methoxy-acetaminophen beta-glucuronidase | S-Adenosyl-L-methionine + glucuronide-conjugate of 3-methoxy-acetaminophen + Water => 3-methoxy-acetaminophen + S-Adenosyl-L-homocysteine + D-glucuronate + proton | cytosol | - | 300269.12.1840_56.peg | -

Genes: 300269.12.1840_56.peg, 300269.12.1993_48.peg

Subsystem: Drug metabolism